1658109.0 (lanl/friendlyNets): Purine metabolism
Organism: Candidatus Stoquefichus sp. SB1
59 reactions and 46 genes.
The model file names no subsystems; reactions are grouped by the subsystem or pathway that their identifiers have in BiGG, VMH, KEGG or MetaCyc, so a group may be only a fragment of its pathway.

- XTP + H2O → XMP + PPi + 2 H+ in the cytosol. XTP pyrophosphohydrolase (EC 3.6.1.-, 3.6.1.19, 3.6.1.66), encoded by WP_050637807.1.
- H2O + ATP + L-Glutamine + XMP → PPi + AMP + L-Glutamate + 3 H+ + GMP in the cytosol. Xanthosine-5'-phosphate:L-glutamine amido-ligase (AMP-forming) (EC 6.3.5.2), encoded by WP_050636588.1 or WP_050636528.1 or WP_050636588.1 or WP_050636528.1.
- GMP + H2O → Guanosine + Phosphate in the cytosol. Guanosine 5'-monophosphate phosphohydrolase (EC 3.1.3.5), encoded by WP_198527297.1 or WP_050635523.1.
- Phosphate + Guanosine ⇌ Guanine + Ribose 1-phosphate in the cytosol. guanosine:phosphate alpha-D-ribosyltransferase (EC 2.4.2.1, 2.4.2.15), encoded by WP_050638075.1 or WP_050638524.1.
- PRPP + Guanine → PPi + H+ + GMP in the cytosol. GMP:diphosphate 5-phospho-alpha-D-ribosyltransferase (EC 2.4.2.22, 2.4.2.7, 2.4.2.8), encoded by WP_050637318.1.
- ATP + H+ + GMP ⇌ ADP + GDP in the cytosol. ATP:GMP phosphotransferase (EC 2.7.4.8), encoded by WP_050635805.1.
- Phosphate + Deoxyguanosine ⇌ Guanine + deoxyribose-1-phosphate in the cytosol. Deoxyguanosine:orthophosphate ribosyltransferase (EC 2.4.2.1, 2.4.2.4), encoded by WP_050638075.1 or WP_050638524.1.
- Deoxyadenosine + Phosphate ⇌ Adenine + deoxyribose-1-phosphate in the cytosol. Deoxyadenosine:orthophosphate ribosyltransferase (EC 2.4.2.1), encoded by WP_050638075.1 or WP_050638524.1.
- PRPP + Adenine → PPi + AMP + H+ in the cytosol. AMP:diphosphate phospho-D-ribosyltransferase (EC 2.4.2.7, 2.4.2.8), encoded by WP_050635506.1.
- Phosphate + Adenosine ⇌ Adenine + Ribose 1-phosphate in the cytosol. Adenosine:phosphate alpha-D-ribosyltransferase (EC 2.4.2.1), encoded by WP_050638075.1 or WP_050638524.1.
- Phosphate + Inosine ⇌ Ribose 1-phosphate + HYXN in the cytosol. inosine:phosphate alpha-D-ribosyltransferase (EC 2.4.2.1, 2.4.2.15), encoded by WP_050638075.1 or WP_050638524.1.
- PRPP + HYXN → PPi + H+ + IMP in the cytosol. IMP:diphosphate phospho-D-ribosyltransferase (EC 2.4.2.8), encoded by WP_050637318.1.
- GTP + L-Aspartate + IMP → Phosphate + GDP + 2 H+ + Adenylosuccinate in the cytosol. IMP:L-aspartate ligase (GDP-forming) (EC 6.3.4.4), encoded by WP_050636527.1.
- Adenylosuccinate ⇌ Fumarate + AMP in the cytosol. N6-(1,2-dicarboxyethyl)AMP AMP-lyase (fumarate-forming) (EC 4.3.2.2), encoded by WP_050636033.1 or WP_050636033.1.
- SAICAR ⇌ H+ + Fumarate + AICAR in the cytosol. 1-(5'-Phosphoribosyl)-5-amino-4-(N-succinocarboxamide)-imidazole AMP-lyase (EC 4.3.2.2), encoded by WP_050636033.1.
- AICAR + PPi + H+ ⇌ 5-Amino-4-imidazolecarboxyamide + PRPP in the cytosol. 1-(5'-Phosphoribosyl)-5-amino-4-imidazolecarboxamide:pyrophosphate phosphoribosyltransferase (EC 2.4.2.7), encoded by WP_050635506.1.
- H2O + L-Glutamine + PRPP → 5-Phosphoribosylamine + PPi + L-Glutamate + H+ in the cytosol. 5-phosphoribosylamine:diphosphate phospho-alpha-D-ribosyltransferase (glutamate-amidating) (EC 2.4.2.14), encoded by WP_050637237.1 or WP_050635675.1.
- ATP + Glycine + 5-Phosphoribosylamine → ADP + Phosphate + H+ + GAR in the cytosol. 5-Phospho-D-ribosylamine:glycine ligase (ADP-forming) (EC 6.3.4.13), encoded by WP_050636031.1.
- 10-Formyltetrahydrofolate + GAR ⇌ H+ + Tetrahydrofolate + N-Formyl-GAR in the cytosol. 10-Formyltetrahydrofolate:5'-phosphoribosylglycinamide formyltransferase (EC 2.1.2.2), encoded by WP_050636029.1.
- 10-Formyltetrahydrofolate + AICAR ⇌ Tetrahydrofolate + FAICAR in the cytosol. 10-Formyltetrahydrofolate:5'-phosphoribosyl-5-amino-4-imidazolecarboxamide formyltransferase (EC 2.1.2.3), encoded by WP_050636030.1.
- H2O + IMP ⇌ FAICAR in the cytosol. IMP 1,2-hydrolase (decyclizing) (EC 2.1.2.3, 3.5.4.10), encoded by WP_050636030.1.
- H2O + ATP + L-Glutamine + N-Formyl-GAR → ADP + Phosphate + L-Glutamate + H+ + 5'-Phosphoribosylformylglycinamidine in the cytosol. 5'-Phosphoribosylformylglycinamide:L-glutamine amido-ligase (ADP-forming) (EC 6.3.5.3), encoded by WP_050636032.1 and WP_050636032.1.
- 5'-Phosphoribosylformylglycinamidine + ATP → AIR + ADP + Phosphate + H+ in the cytosol. 2-(Formamido)-N1-(5-phosphoribosyl)acetamidine cyclo-ligase (ADP-forming) (EC 6.3.3.1), encoded by WP_050636028.1.
- PRPP + XAN → PPi + H+ + XMP in the cytosol. XMP:pyrophosphate phosphoribosyltransferase (EC 2.4.2.22, 2.4.2.8), encoded by WP_050636653.1.
- H2O + XMP → Xanthosine + Phosphate in the cytosol. Xanthosine 5'-phosphate phosphohydrolase (EC 3.1.3.5), encoded by WP_198527297.1 or WP_050635523.1.
- Phosphate + Xanthosine ⇌ XAN + Ribose 1-phosphate in the cytosol. Xanthosine:orthophosphate ribosyltransferase (EC 2.4.2.-, 2.4.2.1), encoded by WP_050638075.1 or WP_050638524.1.
- H2O + NAD + HYXN ⇌ XAN + NADH + H+ in the cytosol. hypoxanthine:NAD+ oxidoreductase (EC 1.17.1.4), encoded by WP_050636621.1 or WP_050636620.1.
- H2O + NAD + XAN → Urate + NADH + H+ in the cytosol. xanthine:NAD+ oxidoreductase (EC 1.1.1.204, 1.17.1.4), encoded by WP_050636621.1 and WP_050636620.1.
- H2O + NAD + IMP ⇌ NADH + H+ + XMP in the cytosol. IMP:NAD+ oxidoreductase (EC 1.1.1.205), encoded by WP_050636720.1.
- H2O + IMP → Phosphate + Inosine in the cytosol. Inosine 5'-monophosphate phosphohydrolase (EC 3.1.3.5, 3.1.3.99), encoded by WP_198527297.1 or WP_050635523.1.
- Deoxyinosine + Phosphate ⇌ HYXN + deoxyribose-1-phosphate in the cytosol. Deoxyinosine:orthophosphate ribosyltransferase (EC 2.4.2.1, 2.4.2.4), encoded by WP_050638075.1 or WP_050638524.1.
- Guanosine 3',5'-bis(diphosphate) + H2O → GDP + PPi in the cytosol. guanosine-3',5'-bis(diphosphate) 3'-diphosphohydrolase (EC 3.1.7.2), encoded by WP_050635507.1.
- ATP + AMP + H+ ⇌ 2 ADP in the cytosol. ATP:AMP phosphotransferase (EC 2.7.4.3), encoded by WP_050635906.1.
- dGMP + H2O → Deoxyguanosine + Phosphate in the cytosol. 2'-Deoxyguanosine 5'-monophosphate phosphohydrolase (EC 3.1.3.5), encoded by WP_050635523.1 or WP_198527297.1.
- H2O + dGTP ⇌ Triphosphate + Deoxyguanosine in the cytosol. dGTP triphosphohydrolase (EC 3.1.5.1), encoded by WP_050635782.1 or WP_050635870.1 or WP_050638077.1.
- GTP + trdrd → H2O + dGTP + trdox in the cytosol. 2'-Deoxyguanosine 5'-triphosphate:oxydized-thioredoxin 2'-oxidoreductase (EC 1.17.4.2), encoded by WP_050638032.1 or WP_050638240.1 or WP_050638489.1.
- dGTP + Pyruvate ⇌ dGDP + Phosphoenolpyruvate + H+ in the cytosol. dGTP:pyruvate 2-O-phosphotransferase (EC 2.7.1.40), encoded by WP_050636297.1.
- Pyruvate + dATP ⇌ Phosphoenolpyruvate + H+ + dADP in the cytosol. dATP:pyruvate 2-O-phosphotransferase (EC 2.7.1.40), encoded by WP_050636297.1.
- dAMP + ATP + H+ ⇌ ADP + dADP in the cytosol. ATP:dAMP phosphotransferase (EC 2.7.4.11, 2.7.4.3), encoded by WP_050635906.1.
- ATP + dADP ⇌ ADP + dATP in the cytosol. ATP:dADP phosphotransferase (EC 2.7.4.6), encoded by WP_050635508.1.
- ATP + H+ + dGMP ⇌ ADP + dGDP in the cytosol. ATP:(d)GMP phosphotransferase (EC 2.7.4.12, 2.7.4.8), encoded by WP_050635805.1.
- ATP + dGDP ⇌ ADP + dGTP in the cytosol. ATP:dGDP phosphotransferase (EC 2.7.4.6), encoded by WP_050635508.1.
- ATP + GDP ⇌ ADP + GTP in the cytosol. ATP:GDP phosphotransferase (EC 2.7.4.6), encoded by WP_050635508.1.
- H2O + AMP → Adenosine + Phosphate in the cytosol. Adenosine 5'-monophosphate phosphohydrolase (EC 3.1.3.5), encoded by WP_198527297.1.
- 5-phosphoribosyl-5-carboxyaminoimidazole ⇌ 5'-Phosphoribosyl-4-carboxy-5-aminoimidazole in the cytosol. 5-carboxyamino-1-(5-phospho-D-ribosyl)imidazole carboxymutase (EC 5.4.99.18), encoded by WP_050636026.1.
- 5'-Phosphoribosyl-4-carboxy-5-aminoimidazole + ATP + L-Aspartate → SAICAR + ADP + Phosphate + H+ in the cytosol. 1-(5-Phosphoribosyl)-5-amino-4-carboxyimidazole:L-aspartate ligase (ADP-forming) (EC 6.3.2.6), encoded by WP_050636027.1.
- ATP + IDP ⇌ ADP + ITP in the cytosol. ATP:IDP phosphotransferase (EC 2.7.4.6), encoded by WP_050635508.1.
- ITP + H2O → PPi + 2 H+ + IMP in the cytosol. Inosine 5'-triphosphate pyrophosphohydrolase (EC 3.6.1.-, 3.6.1.19, 3.6.1.8), encoded by WP_050637807.1.
- ADPribose + H2O → AMP + 2 H+ + ribose-5-phosphate in the cytosol. ADPribose ribophosphohydrolase (EC 3.6.1.-, 3.6.1.13, 3.6.1.21), encoded by WP_050636364.1.
- ADP + trdrd → H2O + dADP + trdox in the cytosol. 2'-Deoxyadenosine 5'-diphosphate:oxidized-thioredoxin 2'-oxidoreductase (EC 1.17.4.1), encoded by WP_050636625.1 or WP_050636624.1.
- Pyruvate + GTP → GDP + Phosphoenolpyruvate + H+ in the cytosol. GTP:pyruvate 2-O-phosphotransferase (EC 2.7.1.40), encoded by WP_050636297.1.
- ATP + GTP → Guanosine 5'-triphosphate,3'-diphosphate + AMP + 2 H+ in the cytosol. ATP:GTP 3'-diphosphotransferase (EC 2.7.6.5), encoded by WP_050637261.1 or WP_050636816.1 or WP_050638173.1 or WP_050635507.1.
- ATP → cAMP + PPi + H+ in the cytosol. ATP diphosphate-lyase (cyclizing; 3',5'-cyclic-AMP-forming) (EC 4.6.1.1), encoded by WP_050636100.1.
- H2O + GTP → Phosphate + GDP + H+ in the cytosol. GTP phosphohydrolase (vesicle-releasing) (EC 3.6.1.15, 3.6.1.5, 3.6.5.1), encoded by WP_050635800.1.
- H2O + dAMP → Phosphate + Deoxyadenosine in the cytosol. 2'-Deoxyadenosine 5'-monophosphate phosphohydrolase (EC 3.1.3.5), encoded by WP_198527297.1 or WP_050635523.1.
- GDP + trdrd → H2O + dGDP + trdox in the cytosol. 2'-Deoxyguanosine 5'-diphosphate:oxidized-thioredoxin 2'-oxidoreductase (EC 1.17.4.1), encoded by WP_050636625.1 or WP_050636624.1 or WP_050638567.1 or WP_050637197.1 or WP_050638552.1.
- dITP + H2O → dIMP + PPi + 2 H+ in the cytosol. 2'-Deoxyinosine-5'-triphosphate pyrophosphohydrolase (EC 3.6.1.-, 3.6.1.19), encoded by WP_050637807.1.
- ATP + trdrd → H2O + dATP + trdox in the cytosol. 2'-Deoxyadenosine 5'-triphosphate:oxydized-thioredoxin 2'-oxidoreductase (EC 1.17.4.2), encoded by WP_050638032.1 or WP_050638240.1 or WP_050638489.1.
- 5-Hydroxy-2-oxo-4-ureido-2,5-dihydro-1H-imidazole-5-carboxylate → (R)-Allantoin + CO2 in the cytosol. rxn04457, no gene assigned.

Genes: WP_050637318.1, WP_050638075.1, WP_050638524.1, WP_050636033.1, WP_050635506.1, WP_050636621.1, WP_050636620.1, WP_050637807.1, WP_050635507.1, WP_050635906.1, WP_198527297.1, WP_050635523.1, WP_050636297.1, WP_050636588.1, WP_050636528.1, WP_050638032.1, WP_050638240.1, WP_050638489.1, WP_050637237.1, WP_050635675.1, WP_050635508.1, WP_050636527.1, WP_050635782.1, WP_050635870.1, WP_050638077.1, WP_050635805.1, WP_050636027.1, WP_050636653.1, WP_050636030.1, WP_050636026.1, WP_050636364.1, WP_050636031.1, WP_050636625.1, WP_050636624.1, WP_050637261.1, WP_050636816.1, WP_050638173.1, WP_050636100.1, WP_050636028.1, WP_050636720.1, WP_050635800.1, WP_050636032.1, WP_050638567.1, WP_050637197.1, WP_050638552.1, WP_050636029.1